2016_06_23_gapped_meoh_producing (austinmprince/SystemsBio): Reactions with no subsystem
Organism: an organism or community that the file does not name
37 reactions and 27 genes.

1. R-Tartrate hydro-lyase (rxn00245[c0]), EC 4.2.1.32, 4.2.1.81
   Tartrate => H2O + Oxaloacetate  (cytosol)
   Genes: MMP1548 or MMP0130

2. Malonyl-CoA:pyruvate carboxyltransferase (rxn00258[c0]), EC 2.1.3.1
   Acetyl-CoA + Oxaloacetate => Pyruvate + Malonyl-CoA  (cytosol)

3. isochorismate:2-oxoglutarate:cyclodienyltransferase(decarboxylating, (rxn04675[c0]), EC 2.5.1.64, 4.1.1.71, 4.1.3.-
   CO2 + Pyruvate + SHCHC => H+ + 2-Oxoglutarate + Isochorismate  (cytosol)

4. dTDP-4-amino-4,6-dideoxy-D-glucose:2-oxoglutarate aminotransferase (rxn01999[c0]), EC 2.6.1.33
   2-Oxoglutarate + dTDP-4-amino-4,6-dideoxy-D-glucose <=> L-Glutamate + dTDP-4-oxo-6-deoxy-D-glucose  (cytosol)
   Genes: MMP0351

5. LL-2,6-diaminoheptanedioate:2-Oxoglutarate aminotransferase (rxn07741[c0]), EC 4.2.1.-
   H+ + H2O + L-Glutamate + tetrahydrodipicolinate <=> 2-Oxoglutarate + LL-2,6-Diaminopimelate  (cytosol)
   Genes: MMP1527

6. Citramalate_synthase (rxn05109[c0]), EC 2.3.3.-, 2.3.1.182
   Acetyl-CoA + H2O + Pyruvate => H+ + CoA + Citramalate  (cytosol)
   Genes: MMP1018

7. (R)-2-Methylmalate hydro-lyase (rxn02749[c0]), EC 4.2.1.35
   Citramalate <=> H2O + Citraconate  (cytosol)
   Genes: MMP1149

8. Isopropylmalate_isomerase (rxn02751[c0])
   2 H+ + H2O + Citraconate <=> H2 + D-erythro-3-Methylmalate  (cytosol)
   Genes: MMP1480

9. Methylmalate_dehydrogenase (rxn00735[c0]), EC 1.1.1.85
   NAD + H2 + D-erythro-3-Methylmalate <=> 2 H+ + CO2 + NADH + 2-Oxobutyrate  (cytosol)
   Genes: MMP0539

10. 2-aceto-2-hydroxybutanoate synthase (rxn08043[c0]), EC 4.1.3.18
   H+ + Pyruvate + 2-Oxobutyrate => CO2 + 2-Aceto-2-hydroxybutanoate  (cytosol)
   Genes: MMP0650 or MMP0651

11. ketol-acid reductoisomerase (2-Acetolactate) (rxn08764[c0]), EC 1.1.1.86
   H+ + NADPH + 2-Aceto-2-hydroxybutanoate <=> NADP + 2,3-Dihydroxy-3-methylvalerate  (cytosol)
   Genes: MMP0654

12. Carbon monoxide dehydrogenase (CODH)
   3 H+ + CO2 + Reducedferredoxin <=> H2O + Oxidizedferredoxin + 0.5 H2 + CO  (cytosol)
   Genes: MMP0979 and MMP0980 and MMP0981 and MMP0982 and MMP0983 and MMP0984 and MMP0985

13. Acetyl-CoA synthase (ACS), EC 6.2.1.1
   CoA + 5-Methyl-H4MPT + 0.5 H2 + CO <=> H+ + Acetyl-CoA + H4MPT  (cytosol)
   Genes: MMP0979 and MMP0980 and MMP0981 and MMP0982 and MMP0983 and MMP0984 and MMP0985

14. b-ketoacyl synthetase (n-C14:0) (rxn05744[c0]), EC 2.3.1.41
   17 H+ + Acetyl-CoA + 12 NADPH + 6 Malonyl-CoA => 6 CO2 + 7 CoA + 5 H2O + 12 NADP + Myristic acid  (cytosol)

15. fatty acid synthase (n-C16:0) (rxn09433[c0]), EC 2.3.1.85
   3 H+ + 2 NADPH + Myristic acid + Malonyl-CoA => CO2 + CoA + H2O + 2 NADP + Palmitate  (cytosol)

16. fatty acid synthase (n-C18:0) (rxn09429[c0]), EC 2.3.1.85
   3 H+ + 2 NADPH + Palmitate + Malonyl-CoA => CO2 + CoA + H2O + 2 NADP + ocdca  (cytosol)

17. acyl-[acyl-carrier-protein] synthetase  (n-C18:0) (rxn08019[c0]), EC 6.2.1.20
   H+ + ATP + ocdca + ACP => PPi + AMP + Octadecanoyl-ACP  (cytosol)

18. C180SN (rxn10954[c0])
   7 CO2 + 8 H2O + 16 NADP + 7 ACP + Octadecanoyl-ACP => 23 H+ + 16 NADPH + 7 Malonyl-acyl-carrierprotein- + Acetoacetyl-ACP  (cytosol)

19. beta-ketoacyl-ACP synthase (2) (rxn08766[c0]), EC 2.3.1.180
   CO2 + CoA + Acetoacetyl-ACP => H+ + Acetyl-CoA + Malonyl-acyl-carrierprotein-  (cytosol)
   Genes: MMP1211

20. Dihydromethanopterin reductase (rxn02430[c0]), EC 1.5.1.47
   H+ + NADPH + 7,8-Dihydromethanopterin <=> NADP + H4MPT  (cytosol)

21. (S)-Malate:NADP+ oxidoreductase (rxn00249[c0]), EC 1.1.1.82
   H+ + NADPH + Oxaloacetate => NADP + L-Malate  (cytosol)
   Genes: MMP0645

22. 2-Oxo-4-methyl-3-carboxypentanoate decarboxylation (rxn01208[c0])
   H+ + 2-isopropyl-3-oxosuccinate => CO2 + 4MOP  (cytosol)

23. Hexaprenyl-pyrophosphate-synthase (rxn13477[c0]), EC 2.5.1.83
   3 PPi + all-trans-Hexaprenyl diphosphate => 3 Isopentenyldiphosphate + Farnesyldiphosphate  (cytosol)

24. (S)-3-methyl-2-oxopentanoate:NAD+ 2-oxidoreductase (rxn02269[c0]), EC 1.2.1.25
   CoA + NAD + 3MOP => CO2 + NADH + 2-Methylbutyryl-CoA  (cytosol)
   Genes: MMP1259

25. ATP:nucleoside-phosphate phosphotransferase (rxn00119[c0]), EC 2.7.4.4, 2.7.4.14, 2.7.4.22, 2.7.4.-
   ATP + UMP => ADP + UDP  (cytosol)
   Genes: MMP0385

26. 5'-Inosinate phosphoribohydrolase (rxn00833[c0]), EC 3.2.2.12
   ribose-5-phosphate + HYXN => H2O + IMP  (cytosol)

27. 2,3-diketo-5-methylthio-1-phosphopentane degradation reaction (rxn08349[c0])
   3 H2O + 2 NAD + 2,3-diketo5-methylthio-1-phosphopentane => 5 H+ + Phosphate + Formate + 2 NADH + 4-methylthio 2-oxobutyrate  (cytosol)

28. rxn05023 (rxn05023[c0]), EC 3.1.2.-
   H2O + 1,4-Dihydroxy-2-naphthoyl-CoA => H+ + CoA + 1-4-Dihydroxy-2-naphthoate  (cytosol)

29. L-Serine hydro-lyase (adding homocysteine) (rxn05909[c0]), EC 4.2.1.22
   H2S + L-Serine => H2O + L-Cysteine  (cytosol)

30. Thiol:fumarate reductase (Tfr)
   Fumarate + CoM + HTP => Succinate + CoM-S-S-CoB  (cytosol)
   Genes: MMP1277 and MMP1067

31. F420:NADP oxidoreductase (FNO)
   NADP + Reduced coenzyme F420 <=> H+ + NADPH + Coenzyme F420  (cytosol)
   Genes: MMP1550

32. UDP-N-acetyl-D-mannosamine:NAD+ 1-oxidoreductase (rxn02377[c0]), EC 1.1.1.-
   H2O + 2 NAD + UDP-N-acetyl-D-mannosamine <=> 3 H+ + 2 NADH + UDP-N-acetyl-D-mannosaminouronate  (cytosol)
   Genes: MMP0706

33. Pyruvaldehyde:NAD+ oxidoreductase (rxn00149[c0]), EC 1.2.1.22, 1.2.1.23
   H2O + NAD + 2-Oxopropanal => 2 H+ + NADH + Pyruvate  (cytosol)

34. Pyruvaldehyde:NADP+ oxidoreductase (rxn00150[c0]), EC 1.2.1.49
   H2O + NADP + 2-Oxopropanal => 2 H+ + NADPH + Pyruvate  (cytosol)

35. dCMP aminohydrolase (rxn01217[c0]), EC 3.5.4.12
   H+ + H2O + dCMP => NH3 + dUMP  (cytosol)
   Genes: MMP1426

36. Methanol diffusion (rxn10570[c0])
   Methanol [extracellular] <=> Methanol [cytosol]

37. Methanol: coenzyme M methyltransferase (rxn10568[c0]), EC 2.1.1.-, 2.1.1.90
   CoM + Methanol <=> H2O + Methyl CoM  (cytosol)